Valine, leucine, and isoleucine metabolism in Escherichia coli BL21 (genome 511693.15)
Subsystem of BiGGr 511693_15, a genome-scale metabolic model of Escherichia coli BL21 (genome 511693.15). It holds 16 reactions and 16 genes.
The model file names no subsystems; reactions are grouped by the subsystem or pathway that their identifiers have in BiGG, VMH, KEGG or MetaCyc, so a group may be only a fragment of its pathway.

1. 3-isopropylmalate dehydrogenase (IPMD), EC 1.1.1.85
   (2R,3S)-3-isopropylmalate(2-) + NAD(1-) -> (2S)-2-isopropyl-3-oxosuccinate(2-) + hydron + NADH(2-)  (cytosol)
   Genes: HBIDNICO_00074 or HBIDNICO_01751

2. 2-Oxo-4-methyl-3-carboxypentanoate decarboxylation (OMCDC), EC 1.1.1.85
   (2S)-2-isopropyl-3-oxosuccinate(2-) + hydron -> 4-methyl-2-oxopentanoate + CO2  (cytosol)
   Genes: none (spontaneous)

3. leucine transaminase (irreversible) (LEUTAi), EC 2.6.1.42, 2.6.1.6, 2.6.1.67
   4-methyl-2-oxopentanoate + L-glutamate(1-) -> 2-oxoglutarate(2-) + L-leucine zwitterion  (cytosol)
   Genes: HBIDNICO_03649 or HBIDNICO_03956

4. isoleucine transaminase (ILETA), EC 2.6.1.42
   2-oxoglutarate(2-) + L-isoleucine zwitterion <-> (S)-3-methyl-2-oxovalerate + L-glutamate(1-)  (cytosol)
   Genes: HBIDNICO_03649

5. valine transaminase (VALTA), EC 2.6.1.42, 2.6.1.6
   2-oxoglutarate(2-) + L-valine zwitterion <-> 3-methyl-2-oxobutanoate + L-glutamate(1-)  (cytosol)
   Genes: HBIDNICO_03649

6. 2-isopropylmalate synthase (IPPS), EC 2.3.3.13
   3-methyl-2-oxobutanoate + acetyl-CoA(4-) + H2O -> (2S)-2-isopropylmalate(2-) + coenzyme A(4-) + hydron  (cytosol)
   Genes: HBIDNICO_00075

7. 2-isopropylmalate hydratase (IPPMIb), EC 4.2.1.33
   2-isopropylmaleate(2-) + H2O <-> (2S)-2-isopropylmalate(2-)  (cytosol)
   Genes: HBIDNICO_00072 and HBIDNICO_00073

8. 2-aceto-2-hydroxybutanoate synthase (ACHBS), EC 2.2.1.6
   2-oxobutanoate + hydron + pyruvate -> (S)-2-acetyl-2-hydroxybutanoate + CO2  (cytosol)
   Genes: (HBIDNICO_03550 and HBIDNICO_03551) or (HBIDNICO_00077 and HBIDNICO_00078)

9. ketol-acid reductoisomerase (2-Acetolactate) (KARA2), EC 1.1.1.86
   (S)-2-acetyl-2-hydroxybutanoate + hydron + NADPH(4-) <-> (2R,3R)-2,3-dihydroxy-3-methylpentanoate + NADP(3-)  (cytosol)
   Genes: HBIDNICO_03653

10. Dihydroxy-acid dehydratase (2,3-dihydroxy-3-methylpentanoate) (DHAD2), EC 4.2.1.9
   (2R,3R)-2,3-dihydroxy-3-methylpentanoate -> (S)-3-methyl-2-oxovalerate + H2O  (cytosol)
   Genes: HBIDNICO_03650

11. ketol-acid reductoisomerase (2,3-dihydroxy-3-methylbutanoate) (KARA1), EC 1.1.1.383, 1.1.1.86
   (R)-2,3-dihydroxy-3-methylbutanoate + NADP(3-) <-> (2S)-2-hydroxy-2-methyl-3-oxobutanoate + hydron + NADPH(4-)  (cytosol)
   Genes: HBIDNICO_03653

12. acetolactate synthase (ACLS), EC 2.2.1.6
   hydron + 2 pyruvate -> (2S)-2-hydroxy-2-methyl-3-oxobutanoate + CO2  (cytosol)
   Genes: (HBIDNICO_00077 and HBIDNICO_00078) or (HBIDNICO_03550 and HBIDNICO_03551)

13. Valine-pyruvate aminotransferase (VPAMTr), EC 2.6.1.66
   3-methyl-2-oxobutanoate + L-alanine <-> pyruvate + L-valine zwitterion  (cytosol)
   Genes: HBIDNICO_03426

14. dihydroxy-acid dehydratase (2,3-dihydroxy-3-methylbutanoate) (DHAD1), EC 4.2.1.9
   (R)-2,3-dihydroxy-3-methylbutanoate -> 3-methyl-2-oxobutanoate + H2O  (cytosol)
   Genes: HBIDNICO_03650

15. 3-isopropylmalate dehydratase (IPPMIa), EC 4.2.1.33
   (2R,3S)-3-isopropylmalate(2-) <-> 2-isopropylmaleate(2-) + H2O  (cytosol)
   Genes: HBIDNICO_00072 and HBIDNICO_00073

16. L-threonine deaminase (THRD_L), EC 4.3.1.19
   L-threonine zwitterion -> 2-oxobutanoate + ammonium  (cytosol)
   Genes: HBIDNICO_03651 or HBIDNICO_02968

Genes: HBIDNICO_03649, HBIDNICO_00072, HBIDNICO_00073, HBIDNICO_03550, HBIDNICO_03551, HBIDNICO_00077, HBIDNICO_00078, HBIDNICO_03650, HBIDNICO_03956, HBIDNICO_00074, HBIDNICO_01751, HBIDNICO_03653, HBIDNICO_00075, HBIDNICO_03651, HBIDNICO_02968, HBIDNICO_03426